Histidine metabolism in Bacteroides sartorii dnLKV3
Subsystem of AGORA2 Bacteroides sartorii dnLKV3, a genome-scale metabolic model of Bacteroides sartorii dnLKV3, version 2.01. It holds 14 reactions and 14 genes.

1. ATP phosphoribosyltransferase, EC 2.4.2.17
   ATP + 5-Phospho-alpha-D-ribose 1-diphosphate -> Diphosphate + 1-(5-Phosphoribosyl)-ATP  (cytosol)
   Genes: C802_RS09820
   MetaNetX MNXR68424

2. phosphoribosyl-ATP pyrophosphatase, EC 3.6.1.31
   Water + 1-(5-Phosphoribosyl)-ATP -> proton + Diphosphate + 1-(5-Phosphoribosyl)-AMP  (cytosol)
   Genes: C802_RS00865 and C802_RS00865
   MetaNetX MNXR4426

3. phosphoribosyl-AMP cyclohydrolase, EC 3.5.4.19
   Water + 1-(5-Phosphoribosyl)-AMP -> 1-(5-Phosphoribosyl)-5-[(5-phosphoribosylamino)methylideneamino]imidazole-4-carboxamide  (cytosol)
   Genes: C802_RS00865 and C802_RS00865
   MetaNetX MNXR4424

4. 1-(5-phosphoribosyl)-5-[(5-phosphoribosylamino)methylideneamino)imidazole-4-carboxamide isomerase, EC 5.3.1.16
   1-(5-Phosphoribosyl)-5-[(5-phosphoribosylamino)methylideneamino]imidazole-4-carboxamide <-> 5-[(5-phospho-1-deoxyribulos-1-ylamino)methylideneamino]-1-(5-phosphoribosyl)imidazole-4-carboxamide  (cytosol)
   Genes: C802_RS00875
   MetaNetX MNXR4439

5. Imidazole-glycerol-3-phosphate synthase, EC 2.4.2.-
   L-glutamine + 5-[(5-phospho-1-deoxyribulos-1-ylamino)methylideneamino]-1-(5-phosphoribosyl)imidazole-4-carboxamide -> 5-Amino-1-(5-Phospho-D-ribosyl)imidazole-4-carboxamide + D-erythro-1-(Imidazol-4-yl)glycerol 3-phosphate + L-glutamate + proton  (cytosol)
   Genes: C802_RS00870 and C802_RS00880
   MetaNetX MNXR31741

6. imidazoleglycerol-phosphate dehydratase, EC 4.2.1.19
   D-erythro-1-(Imidazol-4-yl)glycerol 3-phosphate -> Water + 3-(Imidazol-4-yl)-2-oxopropyl phosphate  (cytosol)
   Genes: C802_RS09805
   MetaNetX MNXR3090

7. Histidinol-phosphate aminotransferase (EC 2.6.1.9)
   2-Oxoglutarate + L-Histidinol phosphate <-> L-glutamate + 3-(Imidazol-4-yl)-2-oxopropyl phosphate  (cytosol)
   Genes: C802_RS09810 and C802_RS20270
   MetaNetX MNXR31722

8. histidinol-phosphatase, EC 3.1.3.15
   Water + L-Histidinol phosphate -> L-Histidinol + hydrogenphosphate  (cytosol)
   Genes: C802_RS09805
   MetaNetX MNXR2969

9. L-histidinol:NAD+ oxidoreductase
   L-Histidinol + Nicotinamide adenine dinucleotide <-> proton + L-Histidinal + Nicotinamide adenine dinucleotide - reduced  (cytosol)
   Genes: C802_RS09815
   MetaNetX MNXR58251

10. L-histidinal:NAD+ oxidoreductase
   Water + L-Histidinal + Nicotinamide adenine dinucleotide -> 2 proton + L-histidine + Nicotinamide adenine dinucleotide - reduced  (cytosol)
   Genes: C802_RS09815
   MetaNetX MNXR59227

11. Histidase, EC 4.3.1.3
   L-histidine -> Ammonium + Urocanate  (cytosol)
   Genes: C802_RS14675
   MetaNetX MNXR83116

12. Urocanase, EC 4.2.1.49
   Water + Urocanate -> 4-Imidazolone-5-propanoate  (cytosol)
   Genes: C802_RS14655
   KEGG R02914; MetaNetX MNXR105150

13. Imidazolonepropionase, EC 3.5.2.7
   4-Imidazolone-5-propanoate + Water -> N-Formimidoyl-L-glutamate + proton  (cytosol)
   Genes: C802_RS14665
   Rhea 23663; KEGG R02288; MetaNetX MNXR100896

14. iad[c] amidohydrolase, EC 3.5.1.4
   Water + Indole-3-acetamide -> indole-3-acetate + Ammonium  (cytosol)
   Genes: C802_RS05515 or C802_RS06620
   MetaNetX MNXR81679